One subsystem of Path2Models BMID000000141247, a genome-scale metabolic model of Cupriavidus necator (strain ATCC 17699 / H16 / DSM 428 / Stanier 337): 14 reactions and 20 genes.
The model assigns no subsystems; reactions are grouped by the KEGG pathway of their KEGG reaction, so a group may be only a fragment of its pathway. Arrows are two-way because the pipeline did not curate directions.

- H(+) + 3-Hydroxy-5,9,17-trioxo-4,5:9,10-disecoandrosta-1(10),2-dien-4-oate <-> 3,4-dihydroxy-9,10-secoandrosta-1,3,5(10)-triene-9,17-dione + dioxygen in the intracellular. 3,4-Dihydroxy-9,10-secoandrosta-1,3,5(10)-triene-9,17-dione:oxygen 4,5-oxidoreductase (decyclizing) (EC 1.13.11.25), encoded by H16_B0654 or MetaCyc_GJUJ_4361_MONOMER. KEGG R04597.
- H(+) + H2O + 3,4-dihydroxy-9,10-secoandrosta-1,3,5(10)-triene-9,17-dione + flavin mononucleotide <-> FMNH2 + dioxygen + 3-hydroxy-9,10-secoandrosta-1,3,5(10)-triene-9,17-dione in the intracellular. 3-hydroxy-9,10-secoandrosta-1,3,5(10)-triene-9,17-dione,FMNH2:oxygen oxidoreductase (EC 1.14.14.12), encoded by H16_B0638 or MetaCyc_GJUJ_4345_MONOMER. KEGG R09819.
- 3-hydroxy-9,10-secoandrosta-1,3,5(10)-triene-9,17-dione <-> 9alpha-hydroxyandrosta-1,4-diene-3,17-dione in the intracellular. R09885, no gene assigned. KEGG R09885.
- H2O + 9alpha-hydroxyandrosta-1,4-diene-3,17-dione + NAD(+) <-> H(+) + NADH(2-) + androsta-1,4-diene-3,17-dione + dioxygen in the intracellular. androsta-1,4-diene-3,17-dione,NADH:oxygen oxidoreductase (9alpha-hydroxylating) (EC 1.14.13.142), encoded by H16_B0643 or H16_B0672 or MetaCyc_GJUJ_4350_MONOMER. KEGG R09860.
- androstenedione + an oxidized electron acceptor <-> AH2 + androsta-1,4-diene-3,17-dione in the intracellular. androstenedione:acceptor Delta1-oxidoreductase (EC 1.3.99.4), encoded by H16_B0639 or MetaCyc_GJUJ_4346_MONOMER. KEGG R09884.
- 5alpha-androstane-3,17-dione + an oxidized electron acceptor <-> androstenedione + AH2 in the intracellular. 3-Oxo-5alpha-steroid:(acceptor) delta4-oxidoreductase (EC 1.3.99.5), encoded by H16_B0641. KEGG R01834.
- H(+) + NADH(2-) + androstenedione <-> testosterone + NAD(+) in the intracellular. Testosterone:NAD+ 17-oxidoreductase (EC 1.1.1.239, 1.1.1.51, 1.1.1.62, 1.1.1.63), encoded by H16_B0642 or H16_B0649. KEGG R01836.
- H(+) + NADH(2-) + 5alpha-androstane-3,17-dione <-> epiandrosterone + NAD(+) in the intracellular. epiandrosterone:NAD+ oxidoreductase (EC 1.1.1.51), encoded by H16_B0642 or H16_B0649. KEGG R09956.
- H(+) + NADH(2-) + 5-androstene-3,17-dione <-> dehydroepiandrosterone + NAD(+) in the intracellular. dehydroepiandrosterone:NAD+ oxidoreductase (EC 1.1.1.145, 1.1.1.51), encoded by H16_B0642 or H16_B0649. KEGG R09957.
- H2O + 3-oxocholest-4-en-26-ol + NAD(+) <-> H(+) + NADH(2-) + dioxygen + cholest-4-en-3-one in the intracellular. cholest-4-en-3-one,NADH:oxygen oxidoreductase (26-hydroxylating) (EC 1.14.13.141), encoded by MetaCyc_GJUJ_5443_MONOMER. KEGG R09859.
- cholesterol + dioxygen <-> hydrogen peroxide + cholest-4-en-3-one in the intracellular. Cholesterol:oxygen oxidoreductase (EC 1.1.3.6), encoded by H16_A1655. KEGG R01459.
- H(+) + androstenedione + NADPH <-> testosterone + NADP(+) in the intracellular. Testosterone:NADP+ 17-oxidoreductase (EC 1.1.1.239, 1.1.1.51, 1.1.1.62, 1.1.1.63, 1.1.1.64), encoded by H16_B0642 or H16_B0649 or MetaCyc_GJUJ_4349_MONOMER or MetaCyc_GJUJ_4356_MONOMER. KEGG R01838.
- androstenedione <-> 5-androstene-3,17-dione in the intracellular. 5-androstene-3,17-dione delta5-delta4-isomerase (EC 5.3.3.1), encoded by H16_B0602 or MetaCyc_GJUJ_4309_MONOMER. KEGG R09955.
- H2O + 3-Hydroxy-5,9,17-trioxo-4,5:9,10-disecoandrosta-1(10),2-dien-4-oate <-> H(+) + 2-Hydroxy-cis-hex-2,4-dienoate + 9,17-dioxo-1,2,3,4,10,19-hexanorandrostan-5-oate in the intracellular. 4,5:9,10-diseco-3-hydroxy-5,9,17-trioxoandrosta-1(10),2-diene-4-oate hydrolase ( (2Z,4Z)-2-hydroxyhexa-2,4-dienoate-forming) (EC 3.7.1.17), encoded by H16_B0600 or MetaCyc_GJUJ_4307_MONOMER. KEGG R09883.

Subsystem: Steroid degradation